90245.4 (emmamglass/Bacterial_Pathogens_GENRE_Database): Alanine, aspartate and glutamate metabolism
Organism: Oligella urethralis
20 reactions and 24 genes.
The model file names no subsystems; reactions are grouped by the subsystem or pathway that their identifiers have in BiGG, VMH, KEGG or MetaCyc, so a group may be only a fragment of its pathway.
The model names genes by KEGG entries, such as hgn:E6W36_08880. These are probably homologs, not this organism's own genes.

1. 2-Oxoglutaramate amidohydrolase, EC 3.5.1.-, 3.5.1.111, 3.5.1.3
   2-Oxoglutaramate + H2O ⇌ 2-Oxoglutarate + NH3  (cytosol)
   Genes: hgn:E6W36_08880 or gtn:GTNG_0839

2. 2-oxoglutarate-glutamate aminotransferase, EC 2.6.1.1
   2-Oxoglutarate + L-Aspartate ⇌ L-Glutamate + Oxaloacetate  (cytosol)
   Genes: hhl:Halha_0382

3. L-Glutamate:NAD+ oxidoreductase (deaminating), EC 1.4.1.2, 1.4.1.3, 1.4.1.4
   H2O + NAD + L-Glutamate ⇌ NADH + NH3 + 2-Oxoglutarate + H+  (cytosol)
   Genes: our:CEQ07_04470

4. Glutamate Dehydrogenase 2, EC 1.4.1.3, 1.4.1.4
   H2O + NADP + L-Glutamate ⇌ NADPH + NH3 + 2-Oxoglutarate + H+  (cytosol)
   Genes: our:CEQ07_04470 or our:CEQ07_07905 or sacz:AOT14_29160

5. Gaba Transaminase, EC 2.6.1.19
   GABA + 2-Oxoglutarate ⇌ L-Glutamate + 4-Oxobutanoate  (cytosol)
   Genes: our:CEQ07_01280 or our:CEQ07_02040

6. ALT, EC 2.6.1.2
   2-Oxoglutarate + L-Alanine ⇌ Pyruvate + L-Glutamate  (cytosol)
   Genes: lhk:LHK_02491

7. L-Alanine:NAD+ oxidoreductase (deaminating), EC 1.4.1.1
   H2O + NAD + L-Alanine ⇌ NADH + NH3 + Pyruvate + H+  (cytosol)
   Genes: avc:NCTC10951_01568

8. Glutamate-Ammonia Ligase, EC 6.3.1.2
   ATP + NH3 + L-Glutamate → ADP + Phosphate + L-Glutamine + H+  (cytosol)
   Genes: our:CEQ07_05570

9. GLUN, EC 3.5.1.2, 3.5.1.38, 6.3.5.4
   H2O + L-Glutamine → NH3 + L-Glutamate  (cytosol)
   Genes: our:CEQ07_03245 or haxi:HAALTHF_04080n or our:CEQ07_03240

10. (S)-1-Pyrroline-5-Carboxylate:Nadp+ Oxidoreductase, EC 1.5.1.12
   2 H2O + NADP + 1-Pyrroline-5-carboxylate ⇌ NADPH + L-Glutamate + H+  (cytosol)
   Genes: our:CEQ07_10650

11. 1-Pyrroline-5-Carboxylate Dehydrogenase, EC 1.5.1.12
   2 H2O + NAD + 1-Pyrroline-5-carboxylate ⇌ NADH + L-Glutamate + H+  (cytosol)
   Genes: our:CEQ07_10650

12. Glucosamine--Fructose-6-Phosphate Aminotransferase (Isomerizing), EC 2.6.1.16
   L-Glutamine + D-fructose-6-phosphate ⇌ L-Glutamate + D-Glucosamine phosphate  (cytosol)
   Genes: our:CEQ07_04115

13. Succinate-Semialdehyde Dehydrogenase (Nad(P)+), EC 1.2.1.16, 1.2.1.79
   4-Oxobutanoate + H2O + NADP ⇌ NADPH + Succinate + 2 H+  (cytosol)
   Genes: our:CEQ07_00045 or our:CEQ07_01290

14. Succinate-semialdehyde dehydrogenase, EC 1.2.1.16, 1.2.1.24
   H2O + NAD + 4-Oxobutanoate ⇌ NADH + Succinate + 2 H+  (cytosol)
   Genes: our:CEQ07_00045 or our:CEQ07_01290

15. 2-Oxosuccinamate amidohydrolase, EC 3.5.1.-, 3.5.1.3
   2-Oxosuccinamate + H2O ⇌ Oxaloacetate + NH3  (cytosol)
   Genes: hgn:E6W36_08880 or gtn:GTNG_0839

16. ASNN, EC 3.5.1.1, 3.5.1.38
   L-Asparagine + H2O → NH3 + L-Aspartate  (cytosol)
   Genes: mms:mma_1624 or pbm:CL52_11595 or our:CEQ07_00355

17. ARGSS, EC 6.3.4.5
   ATP + L-Aspartate + Citrulline → PPi + AMP + 2 H+ + L-Argininosuccinate  (cytosol)
   Genes: our:CEQ07_04415

18. 2-(Nomega-L-arginino)succinate arginine-lyase (fumarate-forming), EC 4.3.2.1
   L-Argininosuccinate ⇌ L-Arginine + Fumarate  (cytosol)
   Genes: our:CEQ07_07295

19. L-Aspartate ammonia-lyase, EC 3.5.1.38, 4.3.1.1
   L-Aspartate ⇌ NH3 + Fumarate  (cytosol)
   Genes: our:CEQ07_00075

20. L-Asparagine:2-oxo-acid aminotransferase, EC 2.6.1.14
   L-Asparagine + 2-Oxo acid ⇌ 2-Oxosuccinamate + L-Amino acid  (cytosol)

Genes: hgn:E6W36_08880, gtn:GTNG_0839, our:CEQ07_07295, our:CEQ07_04415, hhl:Halha_0382, our:CEQ07_04470, our:CEQ07_07905, sacz:AOT14_29160, avc:NCTC10951_01568, our:CEQ07_00045, our:CEQ07_01290, mms:mma_1624, pbm:CL52_11595, our:CEQ07_00355, our:CEQ07_01280, our:CEQ07_02040, our:CEQ07_03245, haxi:HAALTHF_04080n, our:CEQ07_03240, lhk:LHK_02491, our:CEQ07_05570, our:CEQ07_00075, our:CEQ07_10650, our:CEQ07_04115